# D-Amino acid metabolism - Pseudarthrobacter sp. L1SW
KEGG pathway psls00470
Organism: Pseudarthrobacter sp. L1SW (Prokaryotes > Bacteria > Actinomycetota > Pseudarthrobacter)
Genes are placed on KEGG's reference pathway by orthology. The organism may not use every step.
Only part of this genome's gene assignments is listed here.
Class: Metabolism > Metabolism of other amino acids

Reactions
* 2,5-Dioxopentanoate => 2-Oxoglutarate. 2,5-Dioxopentanoate + NADP+ + H2O <=> 2-Oxoglutarate + NADPH + H+ (R00264, EC 1.2.1.26). Catalysed by 2,5-dioxopentanoate dehydrogenase: KTR40_01560.
* D-Arginine => 5-Guanidino-2-oxopentanoate. D-Arginine + Acceptor + H2O <=> 5-Guanidino-2-oxopentanoate + Ammonia + Reduced acceptor (R11018, EC 1.4.99.6). Catalysed by D-arginine dehydrogenase: KTR40_06325.
* D-Arginine => D-Ornithine. D-Arginine + H2O <=> D-Ornithine + Urea (R02458, EC 3.5.3.10). Catalysed by guanidinobutyrase / D-arginase: speB (KTR40_04225).
* L-Alanine <=> D-Alanine (R00401, EC 5.1.1.1). Catalysed by alanine racemase: alr (KTR40_13005).
* D-Alanine => D-Alanyl-D-alanine. ATP + 2 D-Alanine <=> ADP + Orthophosphate + D-Alanyl-D-alanine (R01150, EC 6.3.2.4). Catalysed by D-alanine-D-alanine ligase: KTR40_11215.
* D-Glutamine => D-Glutamate. D-Glutamine + H2O <=> D-Glutamate + Ammonia (R01579, EC 3.5.1.2). Catalysed by glutaminase: KTR40_03295; phosphoribosylformylglycinamidine synthase subunit PurQ / glutaminase: purQ (KTR40_02775).
* D-Glutamate => UDP-N-acetylmuramoyl-L-alanyl-D-glutamate. ATP + UDP-N-acetylmuramoyl-L-alanine + D-Glutamate <=> ADP + Orthophosphate + UDP-N-acetylmuramoyl-L-alanyl-D-glutamate (R02783, EC 6.3.2.9). Catalysed by UDP-N-acetylmuramoylalanine--D-glutamate ligase: murD (KTR40_07525).
* N-Acetyl-D-glutamate <=> N-Acetyl-L-glutamate (R13097, EC 5.1.1.25). Catalysed by L-Ala-D/L-Glu epimerase / N-acetyl-D-glutamate racemase: KTR40_17820.
* L-Glutamate <=> D-Glutamate (R00260, EC 5.1.1.3). Catalysed by glutamate racemase: murI (KTR40_11555).
* LL-2,6-Diaminoheptanedioate <=> meso-2,6-Diaminoheptanedioate (R02735, EC 5.1.1.7). Catalysed by diaminopimelate epimerase: dapF (KTR40_06975).
* meso-2,6-Diaminoheptanedioate => L-Lysine. meso-2,6-Diaminoheptanedioate <=> L-Lysine + CO2 (R00451, EC 4.1.1.20). Catalysed by diaminopimelate decarboxylase: lysA (KTR40_11760).
